Model Exported from COBRA Toolbox (h-escoffier/MetabolicMediaLibrary): Transport, extracellular (part 7 of 20)
Organism: Homo sapiens
2851 reactions and 317 genes.

- Sodium [extracellular] + L-Threonine [extracellular] + L-Proline [cytoplasm] -> Sodium [cytoplasm] + L-Threonine [cytoplasm] + L-Proline [extracellular]. Y+Lat2 Utilized Transport, encoded by SLC7A6. PMID 14770309, 14770310.
- Sodium [extracellular] + L-Threonine [cytoplasm] + L-Proline [extracellular] -> Sodium [cytoplasm] + L-Threonine [extracellular] + L-Proline [cytoplasm]. Y+Lat2 Utilized Transport, encoded by SLC7A6. PMID 14770309, 14770310.
- Ornithine [extracellular] + L-Proline [cytoplasm] -> Ornithine [cytoplasm] + L-Proline [extracellular]. Amino Acid-Polyamine-Organocation (Apc) Tcdb:2.A.3.8.15, encoded by SLC7A9. PMID 14770309, 14770310.
- Sodium [extracellular] + Ornithine [cytoplasm] + L-Tryptophan [extracellular] -> Sodium [cytoplasm] + L-Tryptophan [cytoplasm] + Ornithine [extracellular]. Y+Lat2 Utilized Transport, encoded by SLC7A6. PMID 14770309, 14770310.
- L-Tryptophan [cytoplasm] + Ornithine [extracellular] -> Ornithine [cytoplasm] + L-Tryptophan [extracellular]. Amino Acid-Polyamine-Organocation (Apc) Tcdb:2.A.3.8.15, encoded by SLC7A9. PMID 14770309, 14770310.
- Sodium [extracellular] + Ornithine [cytoplasm] + L-Tyrosine [extracellular] -> Sodium [cytoplasm] + L-Tyrosine [cytoplasm] + Ornithine [extracellular]. Y+Lat2 Utilized Transport, encoded by SLC7A6. PMID 14770309, 14770310.
- Ornithine [extracellular] + L-Phenylalanine [cytoplasm] -> Ornithine [cytoplasm] + L-Phenylalanine [extracellular]. Amino Acid-Polyamine-Organocation (Apc) Tcdb:2.A.3.8.15, encoded by SLC7A9. PMID 14770309, 14770310.
- Sodium [extracellular] + Ornithine [cytoplasm] + L-Proline [extracellular] -> Sodium [cytoplasm] + Ornithine [extracellular] + L-Proline [cytoplasm]. Y+Lat2 Utilized Transport, encoded by SLC7A6. PMID 14770309, 14770310.
- L-Tyrosine [cytoplasm] + Ornithine [extracellular] -> Ornithine [cytoplasm] + L-Tyrosine [extracellular]. Amino Acid-Polyamine-Organocation (Apc) Tcdb:2.A.3.8.15, encoded by SLC7A9. PMID 14770309, 14770310.
- Sodium [extracellular] + Ornithine [cytoplasm] + L-Valine [extracellular] -> Sodium [cytoplasm] + Ornithine [extracellular] + L-Valine [cytoplasm]. Y+Lat2 Utilized Transport, encoded by SLC7A6. PMID 14770309, 14770310.
- Ornithine [extracellular] + L-Valine [cytoplasm] -> Ornithine [cytoplasm] + L-Valine [extracellular]. Amino Acid-Polyamine-Organocation (Apc) Tcdb:2.A.3.8.15, encoded by SLC7A9. PMID 14770309, 14770310.
- Sodium [extracellular] + Ornithine [cytoplasm] + L-Threonine [extracellular] -> Sodium [cytoplasm] + L-Threonine [cytoplasm] + Ornithine [extracellular]. Y+Lat2 Utilized Transport, encoded by SLC7A6. PMID 14770309, 14770310.
- L-Threonine [cytoplasm] + Ornithine [extracellular] -> Ornithine [cytoplasm] + L-Threonine [extracellular]. Amino Acid-Polyamine-Organocation (Apc) Tcdb:2.A.3.8.15, encoded by SLC7A9. PMID 14770309, 14770310.
- L-Threonine [cytoplasm] + L-Valine [extracellular] <-> L-Threonine [extracellular] + L-Valine [cytoplasm]. Amino Acid-Polyamine-Organocation (Apc) Tcdb:2.A.3.8.1, encoded by SLC7A5. PMID 14770309, 14770310.
- Sodium [extracellular] + L-Threonine [extracellular] + L-Tryptophan [cytoplasm] -> Sodium [cytoplasm] + L-Threonine [cytoplasm] + L-Tryptophan [extracellular]. Y+Lat2 Utilized Transport, encoded by SLC7A6. PMID 14770309, 14770310.
- Sodium [extracellular] + L-Threonine [cytoplasm] + L-Tryptophan [extracellular] -> Sodium [cytoplasm] + L-Threonine [extracellular] + L-Tryptophan [cytoplasm]. Y+Lat2 Utilized Transport, encoded by SLC7A6. PMID 14770309, 14770310.
- Sodium [extracellular] + L-Threonine [extracellular] + L-Tyrosine [cytoplasm] -> Sodium [cytoplasm] + L-Threonine [cytoplasm] + L-Tyrosine [extracellular]. Y+Lat2 Utilized Transport, encoded by SLC7A6. PMID 14770309, 14770310.
- Sodium [extracellular] + L-Threonine [cytoplasm] + L-Tyrosine [extracellular] -> Sodium [cytoplasm] + L-Threonine [extracellular] + L-Tyrosine [cytoplasm]. Y+Lat2 Utilized Transport, encoded by SLC7A6. PMID 14770309, 14770310.
- Sodium [extracellular] + L-Threonine [extracellular] + L-Valine [cytoplasm] -> Sodium [cytoplasm] + L-Threonine [cytoplasm] + L-Valine [extracellular]. Y+Lat2 Utilized Transport, encoded by SLC7A6. PMID 14770309, 14770310.
- Sodium [extracellular] + L-Threonine [cytoplasm] + L-Valine [extracellular] -> Sodium [cytoplasm] + L-Threonine [extracellular] + L-Valine [cytoplasm]. Y+Lat2 Utilized Transport, encoded by SLC7A6. PMID 14770309, 14770310.
- L-Threonine [extracellular] <-> L-Threonine [cytoplasm]. Major Facilitator (Mfs) Tcdb:2.A.1.44.1, encoded by SLC43A1. PMID 10049700, 10574970, 11389679, 11557028, 11564694, 12824232, 12930836, 14574404, 16288981, 911815.
- L-Threonine [cytoplasm] + L-Lysine [extracellular] -> L-Threonine [extracellular] + L-Lysine [cytoplasm]. Amino Acid-Polyamine-Organocation (Apc) Tcdb:2.A.3.8.15, encoded by SLC7A9. PMID 14770309, 14770310.
- 2 Sodium [extracellular] + L-Threonine [extracellular] + Chloride [extracellular] -> 2 Sodium [cytoplasm] + L-Threonine [cytoplasm] + Chloride [cytoplasm]. Transport of L-Threonine by Atb0 Transporter, encoded by SLC6A14. PMID 18195088.
- L-Threonine [extracellular] + L-Phenylalanine [cytoplasm] -> L-Threonine [cytoplasm] + L-Phenylalanine [extracellular]. Transport of L-Threonine and L-Phenylalanine l by Lat2, encoded by SLC7A8 and SLC3A2. PMID 10574970, 18195088.
- 2 Sodium [extracellular] + Chloride [extracellular] + L-Phenylalanine [extracellular] -> 2 Sodium [cytoplasm] + Chloride [cytoplasm] + L-Phenylalanine [cytoplasm]. Transport of L-Phenylalanine by Atb0 Transporter, encoded by SLC6A14. PMID 18195088.
- L-Asparagine [extracellular] + L-Phenylalanine [cytoplasm] -> L-Asparagine [cytoplasm] + L-Phenylalanine [extracellular]. Transport of L-Asparagine and L-Phenylalanine l by Lat2, encoded by SLC7A8 and SLC3A2. PMID 10574970, 18195088.
- Sodium [extracellular] + Chloride [extracellular] + L-Phenylalanine [extracellular] -> Sodium [cytoplasm] + Chloride [cytoplasm] + L-Phenylalanine [cytoplasm]. Phenylalanine Transport by B0At3, encoded by SLC6A18 and CLTRN.
- L-Cysteine [extracellular] + L-Phenylalanine [cytoplasm] -> L-Cysteine [cytoplasm] + L-Phenylalanine [extracellular]. Transport of L-Cysteine and L-Phenylalanine l by Lat2, encoded by SLC7A8 and SLC3A2. PMID 10574970, 18195088.
- L-Phenylalanine [cytoplasm] + 3-Methylhistidine [extracellular] <-> L-Phenylalanine [extracellular] + 3-Methylhistidine [cytoplasm]. Transport of Methyl-Histidine by System L Transport (Lat2), no gene assigned. PMID 2506342. If these effects were truly competitive then 3-methylhistidine may be transferred across cell membranes by carrier(s) responsible for glutamine, asparagine and histidine transfer (system N) and/or systems L and ASC. If transport is via the glutamine carrier then the interference by leucine (a system L substrate) and cysteine (a typical ASC substrate) could be non-competitive as occurs in the case of the uptake of glutamine itself (Hundal et al. 1987).
- Sodium [cytoplasm] + 3-Methylhistidine [cytoplasm] <-> Sodium [extracellular] + 3-Methylhistidine [extracellular]. Transport of Methyl-Histidine by System N Transport, no gene assigned. PMID 2506342. If these effects were truly competitive then 3-methylhistidine may be transferred across cell membranes by carrier(s) responsible for glutamine, asparagine and histidine transfer (system N) and/or systems L and ASC. If transport is via the glutamine carrier then the interference by leucine (a system L substrate) and cysteine (a typical ASC substrate) could be non-competitive as occurs in the case of the uptake of glutamine itself (Hundal et al. 1987).
- L-Leucine [cytoplasm] + 3-Methylhistidine [extracellular] <-> L-Leucine [extracellular] + 3-Methylhistidine [cytoplasm]. Transport of Methyl-Histidine by System L Transport (Lat1), no gene assigned. PMID 2506342. If these effects were truly competitive then 3-methylhistidine may be transferred across cell membranes by carrier(s) responsible for glutamine, asparagine and histidine transfer (system N) and/or systems L and ASC. If transport is via the glutamine carrier then the interference by leucine (a system L substrate) and cysteine (a typical ASC substrate) could be non-competitive as occurs in the case of the uptake of glutamine itself (Hundal et al. 1987).
- Sodium [extracellular] + Chloride [extracellular] + L-Leucine [extracellular] -> Sodium [cytoplasm] + Chloride [cytoplasm] + L-Leucine [cytoplasm]. Leucine Transport by B0At3, encoded by SLC6A18 and CLTRN.
- L-Leucine [cytoplasm] + L-Valine [extracellular] -> L-Leucine [extracellular] + L-Valine [cytoplasm]. Transport of L-Valine by Lat1 in Association with 4F2Hc, Across the Apical Surface of the Membranes, encoded by SLC7A5 and SLC3A2. PMID 19035290, 12634921, 11901210.
- L-Leucine [cytoplasm] + 3-O-Methyldopa [extracellular] <-> L-Leucine [extracellular] + 3-O-Methyldopa [cytoplasm]. Transport of 3-O-Methyldopa, no gene assigned. PMID 2095572. These results indicated that the transcellular transport of L-alpha-methyldopa (L-alpha-MD) through the polarized Caco-2 cell monolayer was carrier mediated via the large neutral amino acid (LNAA) carrier. The similarities in the characteristics of L-alpha-MD transport exhibited by the Caco-2 model system and other intestinal models in vitro further substantiate the usefulness of this cell culture model for studying the intestinal transport of nutrients and drugs.
- L-Tryptophan [extracellular] + L-Valine [cytoplasm] <-> L-Tryptophan [cytoplasm] + L-Valine [extracellular]. Amino Acid-Polyamine-Organocation (Apc) Tcdb:2.A.3.8.1, encoded by SLC7A5. PMID 14770309, 14770310.
- L-Tyrosine [cytoplasm] + L-Tryptophan [extracellular] <-> L-Tryptophan [cytoplasm] + L-Tyrosine [extracellular]. Amino Acid-Polyamine-Organocation (Apc) Tcdb:2.A.3.8.1, encoded by SLC7A5. PMID 14770309, 14770310.
- Sodium [extracellular] + L-Tryptophan [cytoplasm] + L-Tyrosine [extracellular] -> Sodium [cytoplasm] + L-Tyrosine [cytoplasm] + L-Tryptophan [extracellular]. Y+Lat2 Utilized Transport, encoded by SLC7A6. PMID 14770309, 14770310.
- Sodium [extracellular] + L-Tryptophan [extracellular] -> Sodium [cytoplasm] + L-Tryptophan [cytoplasm]. L-Tryptophan Transport in via Sodium Symport, encoded by SLC6A14 or (SLC6A19 and CLTRN) or (SLC6A19 and ACE2). PMID 11133652, 12719981.
- Sodium [extracellular] + L-Tryptophan [cytoplasm] + L-Valine [extracellular] -> Sodium [cytoplasm] + L-Tryptophan [extracellular] + L-Valine [cytoplasm]. Y+Lat2 Utilized Transport, encoded by SLC7A6. PMID 14770309, 14770310.
- Sodium [extracellular] + L-Tyrosine [cytoplasm] + L-Tryptophan [extracellular] -> Sodium [cytoplasm] + L-Tryptophan [cytoplasm] + L-Tyrosine [extracellular]. Y+Lat2 Utilized Transport, encoded by SLC7A6. PMID 14770309, 14770310.
- L-Tryptophan [cytoplasm] + 3-Hydroxy-L-Kynurenine [extracellular] <-> 3-Hydroxy-L-Kynurenine [cytoplasm] + L-Tryptophan [extracellular]. Transport of 3-Hydroxy-L-Kynurenine, encoded by SLC7A5.
- Sodium [extracellular] + L-Tryptophan [extracellular] + L-Valine [cytoplasm] -> Sodium [cytoplasm] + L-Tryptophan [cytoplasm] + L-Valine [extracellular]. Y+Lat2 Utilized Transport, encoded by SLC7A6. PMID 14770309, 14770310.
- L-Tryptophan [extracellular] <-> L-Tryptophan [cytoplasm]. L-Tryptophan Transport, encoded by SLC36A4 or SLC16A10. PMID 11827462.
- L-Tyrosine [extracellular] + L-Valine [cytoplasm] <-> L-Tyrosine [cytoplasm] + L-Valine [extracellular]. Amino Acid-Polyamine-Organocation (Apc) Tcdb:2.A.3.8.1, encoded by SLC7A5. PMID 14770309, 14770310.
- L-Tyrosine [extracellular] <-> L-Tyrosine [cytoplasm]. L-Tyrosine Transport, encoded by SLC16A10. PMID 11827462.
- Sodium [extracellular] + L-Serine [extracellular] + L-Tyrosine [cytoplasm] -> Sodium [cytoplasm] + L-Serine [cytoplasm] + L-Tyrosine [extracellular]. Y+Lat2 Utilized Transport, encoded by SLC7A6. PMID 14770309, 14770310.
- Sodium [extracellular] + L-Serine [cytoplasm] + L-Tyrosine [extracellular] -> Sodium [cytoplasm] + L-Serine [extracellular] + L-Tyrosine [cytoplasm]. Y+Lat2 Utilized Transport, encoded by SLC7A6. PMID 14770309, 14770310.
- Sodium [extracellular] + L-Serine [extracellular] + L-Valine [cytoplasm] -> Sodium [cytoplasm] + L-Serine [cytoplasm] + L-Valine [extracellular]. Y+Lat2 Utilized Transport, encoded by SLC7A6. PMID 14770309, 14770310.
- Sodium [extracellular] + L-Serine [cytoplasm] + L-Valine [extracellular] -> Sodium [cytoplasm] + L-Serine [extracellular] + L-Valine [cytoplasm]. Y+Lat2 Utilized Transport, encoded by SLC7A6. PMID 14770309, 14770310.
- Proton [extracellular] + L-Serine [extracellular] -> Proton [cytoplasm] + L-Serine [cytoplasm]. Major Facilitator (Mfs) Tcdb:2.A.18.8.1, encoded by SLC36A1. PMID 12748860.
- L-Serine [extracellular] <-> L-Serine [cytoplasm]. Major Facilitator (Mfs) Tcdb:2.A.1.44.1, encoded by SLC43A1. PMID 10049700, 10574970, 11389679, 11557028, 11564694, 12824232, 12930836, 14574404, 16288981, 911815.
- 2 Sodium [extracellular] + L-Serine [extracellular] + Chloride [extracellular] -> 2 Sodium [cytoplasm] + L-Serine [cytoplasm] + Chloride [cytoplasm]. Transport of L-Serine by Atb0, encoded by SLC6A14. PMID 18195088.
- Sodium [extracellular] + L-Serine [extracellular] + Chloride [extracellular] -> Sodium [cytoplasm] + L-Serine [cytoplasm] + Chloride [cytoplasm]. Serine Transport by B0At3, encoded by SLC6A18 and CLTRN.
- Sodium [extracellular] + L-Tyrosine [extracellular] + L-Valine [cytoplasm] -> Sodium [cytoplasm] + L-Tyrosine [cytoplasm] + L-Valine [extracellular]. Y+Lat2 Utilized Transport, encoded by SLC7A6. PMID 14770309, 14770310.
- Sodium [extracellular] + L-Tyrosine [cytoplasm] + L-Valine [extracellular] -> Sodium [cytoplasm] + L-Tyrosine [extracellular] + L-Valine [cytoplasm]. Y+Lat2 Utilized Transport, encoded by SLC7A6. PMID 14770309, 14770310.
- Sodium [extracellular] + L-Tyrosine [extracellular] -> Sodium [cytoplasm] + L-Tyrosine [cytoplasm]. L-Tyrosine Transport in via Sodium Symport, encoded by SLC6A14 or (SLC6A19 and CLTRN) or (SLC6A19 and ACE2). PMID 11133652, 12719981.
- 2 Sodium [extracellular] + Chloride [extracellular] + L-Tyrosine [extracellular] -> 2 Sodium [cytoplasm] + Chloride [cytoplasm] + L-Tyrosine [cytoplasm]. Transport of L-Tyrosine by Atb0 Transporter, encoded by SLC6A14. PMID 18195088.
- L-Phenylalanine [cytoplasm] + L-Tyrosine [extracellular] -> L-Tyrosine [cytoplasm] + L-Phenylalanine [extracellular]. Transport of L-Tyrosine and L-Phenylalanine l by Lat2, encoded by SLC7A8 and SLC3A2. PMID 10574970, 18195088.
- Sodium [extracellular] + Chloride [extracellular] + L-Tyrosine [extracellular] -> Sodium [cytoplasm] + Chloride [cytoplasm] + L-Tyrosine [cytoplasm]. Tyrosine Transport by B0At3, encoded by SLC6A18 and CLTRN.
- 2 Sodium [extracellular] + Chloride [extracellular] + L-Valine [extracellular] -> 2 Sodium [cytoplasm] + Chloride [cytoplasm] + L-Valine [cytoplasm]. Transport of L-Valine by Atb0 Transporter, encoded by SLC6A14. PMID 18195088.
- L-Phenylalanine [cytoplasm] + L-Valine [extracellular] -> L-Phenylalanine [extracellular] + L-Valine [cytoplasm]. Transport of L-Valine and L-Phenylalanine l by Lat2, encoded by SLC7A8 and SLC3A2. PMID 10574970, 18195088.
- Sodium [extracellular] + Chloride [extracellular] + L-Valine [extracellular] -> Sodium [cytoplasm] + Chloride [cytoplasm] + L-Valine [cytoplasm]. Valine Transport by B0At3, encoded by SLC6A18 and CLTRN.
- 2 Sodium [extracellular] + Chloride [extracellular] + L-Tryptophan [extracellular] -> 2 Sodium [cytoplasm] + Chloride [cytoplasm] + L-Tryptophan [cytoplasm]. Transport of L-Tryptophan by Atb0 Transporter, encoded by SLC6A14. PMID 18195088.
- Sodium [extracellular] + Chloride [extracellular] + L-Tryptophan [extracellular] -> Sodium [cytoplasm] + Chloride [cytoplasm] + L-Tryptophan [cytoplasm]. Tyrptophan Transport by B0At3, encoded by SLC6A18 and CLTRN.
- L-Isoleucine [extracellular] + L-Phenylalanine [cytoplasm] -> L-Isoleucine [cytoplasm] + L-Phenylalanine [extracellular]. Transport of L-Isoleucine and L-Phenylalanine l by Lat2, encoded by SLC7A8 and SLC3A2. PMID 10574970, 18195088.
- 2 Sodium [extracellular] + L-Proline [extracellular] <-> 2 Sodium [cytoplasm] + L-Proline [cytoplasm]. Proline Transport (Sodium Symport) (2:1), encoded by SLC6A7. PMID 12719981.
- Sodium [extracellular] + L-Aspartate [extracellular] + L-Proline [cytoplasm] -> Sodium [cytoplasm] + L-Aspartate [cytoplasm] + L-Proline [extracellular]. Aspartate Intake by System Asct-1 Transporter, encoded by SLC1A4. PMID 14502423, 11824937. ASCT-1 transport system operates at the basolateral surface, acts as an amino acid exchanger. Preferred substrates are small neutral amino acids, however shown to have transport proline and hydroxy-proline. At acidic ph also transports aspartate and glutamate. the ASCT-1 operates in a similar mechanism as ASCT-2.
- L-Aspartate [cytoplasm] -> L-Aspartate [extracellular]. Diffusion of Aspartate into Blood, no gene assigned.
- Proton [extracellular] + 3 Sodium [extracellular] + Potassium [cytoplasm] + L-Aspartate [extracellular] -> Proton [cytoplasm] + 3 Sodium [cytoplasm] + L-Aspartate [cytoplasm] + Potassium [extracellular]. L-Aspartate Transport via Na, H Symport And K Antiport, encoded by SLC1A6 or SLC1A1 or SLC1A3 or SLC1A2 or SLC1A7. PMID 14530974. SAB see Kanai and Hediger 2003
- Water [cytoplasm] + Adenosine Triphosphate [cytoplasm] + Potassium [extracellular] -> Adenosine Diphosphate [cytoplasm] + Orthophosphate [cytoplasm] + Proton [extracellular] + Potassium [cytoplasm]. H+/K+ Gastric/Non-Gastric P-ATPase And ABC ATPase (EC 3.6.3.10), encoded by ATP4A and ATP4B. PMID 2160952, 7900835. TV, RS (5/16/2005) This reaction are catalyzed by two classes of ATPase pumps (P-and ABC types)
- Proton [extracellular] + 3 Sodium [extracellular] + D-Aspartate [extracellular] + Potassium [cytoplasm] -> Proton [cytoplasm] + 3 Sodium [cytoplasm] + D-Aspartate [cytoplasm] + Potassium [extracellular]. D-Aspartate Transport via Na, H Symport And K Antiport, encoded by SLC1A6 or SLC1A1 or SLC1A3 or SLC1A2 or SLC1A7. PMID 14530974. SAB see Kanai and Hediger 2003
- D-Aspartate [cytoplasm] <-> D-Aspartate [extracellular]. D-Aspartate Transport, Extracellular, no gene assigned. D-aspartate may exit by diffusion or require specific transporters.
- Water [cytoplasm] + Adenosine Triphosphate [cytoplasm] + Sodium [cytoplasm] + Potassium [extracellular] -> Proton [cytoplasm] + Adenosine Diphosphate [cytoplasm] + Orthophosphate [cytoplasm] + Sodium [extracellular] + Potassium [cytoplasm]. Na+/K+ Exchanging ATPase (EC 3.6.3.9), encoded by (ATP1B1 and ATP1A3) or (ATP1A2 and ATP1B4) or (ATP1B3 and ATP1A1) or (ATP1B1 and ATP1A4) or (ATP1B2 and ATP1A3) or (ATP1B2 and ATP1A1) or (ATP1B2 and ATP1A2) or (ATP1B1 and ATP1A1) or (ATP1B4 and ATP1A1) or (ATP1A4 and ATP1B4) or (ATP1B1 and ATP1A2). PMID 10456317, 8833915, 9159180. AMF TDV (8/25/2005, stoichiometry changed)
- Proton [extracellular] + 3 Sodium [extracellular] + Potassium [cytoplasm] + L-Glutamate [extracellular] -> Proton [cytoplasm] + 3 Sodium [cytoplasm] + L-Glutamate [cytoplasm] + Potassium [extracellular]. Glutamate Transport via Na, H Symport And K Antiport, encoded by SLC1A6 or SLC1A1 or SLC1A3 or SLC1A2 or SLC1A7. PMID 14530974. SAB see Kanai and Hediger 2003
- L-Glutamate [cytoplasm] + L-Cystine [extracellular] -> L-Cystine [cytoplasm] + L-Glutamate [extracellular]. L-Cystine/L-Glutamate Exchanger, encoded by SLC7A11 and SLC3A2. PMID 14770310. SAB see PMID 14770310
- Sodium [extracellular] + L-Glutamate [extracellular] -> Sodium [cytoplasm] + L-Glutamate [cytoplasm]. Major Facilitator (Mfs) Tcdb:2.A.18.6.3, encoded by SLC38A3. PMID 10823827.
- Water [cytoplasm] + Adenosine Triphosphate [cytoplasm] + L-Glutamate [cytoplasm] -> Proton [cytoplasm] + Adenosine Diphosphate [cytoplasm] + Orthophosphate [cytoplasm] + L-Glutamate [extracellular]. L-Glutamate Secretion via Secretory Vesicle (ATP Driven) (EC 3.6.3.21), encoded by SLC17A6 or SLC17A8 or SLC17A7. PMID 11432869, 12811560, 15383652. SAB This reaction represents the ATP driven secretion of glu from the cell. It leaves out the vesicle because a compartment is not available for that. ATP demand is not known stoichiometrically.
- Sodium [extracellular] + L-Glutamate [extracellular] + L-Proline [cytoplasm] -> Sodium [cytoplasm] + L-Glutamate [cytoplasm] + L-Proline [extracellular]. Glutamate Intake by System Asct-1 Transporter, encoded by SLC1A4. PMID 14502423, 11824937. ASCT-1 transport system operates at the basolateral surface, acts as an amino acid exchanger. Preferred substrates are small neutral amino acids, however shown to have transport proline and hydroxy-proline. At acidic ph also transports aspartate and glutamate. the ASCT-1 operates in a similar mechanism as ASCT-2.
- L-Glutamate [cytoplasm] + Orotate [extracellular] <-> L-Glutamate [extracellular] + Orotate [cytoplasm]. Orotate-Glutamate Antiport, encoded by SLC22A7.
- Sodium [extracellular] + Chloride [extracellular] + L-Glutamate [extracellular] -> Sodium [cytoplasm] + L-Glutamate [cytoplasm] + Chloride [cytoplasm]. Glutamate Transport by B0At3, encoded by SLC6A18 and CLTRN.
- Orotate [extracellular] <-> Orotate [cytoplasm]. Postulated Transport Reaction, no gene assigned. PMID 7419607.
- 2 Sodium [extracellular] + Chloride [extracellular] + L-Proline [extracellular] -> 2 Sodium [cytoplasm] + Chloride [cytoplasm] + L-Proline [cytoplasm]. Transport of L-Proline by the Apical Imino Amino Acid Transporters, encoded by SLC6A20 and CLTRN. PMID 19657969, 15632147, 18195088, 18400692.
- L-Proline [extracellular] <-> L-Proline [cytoplasm]. Transport of Proline via Pat4, encoded by SLC36A4.
- Nicotinamide Adenine Dinucleotide + L-Proline -> 2 Proton + Nicotinamide Adenine Dinucleotide - Reduced + 1-Pyrroline-5-Carboxylate in the cytoplasm. L-ProlineNAD+ 5-Oxidoreductase (EC 1.5.1.2), encoded by PRODH2. PMID 11458019.
- Proton [extracellular] + L-Proline [extracellular] <-> Proton [cytoplasm] + L-Proline [cytoplasm]. L-Proline Reversible Transport via Proton Symport, encoded by SLC36A2 or SLC36A1. PMID 11390972, 11959859.
- Sodium [extracellular] + Chloride [extracellular] + L-Proline [extracellular] -> Sodium [cytoplasm] + Chloride [cytoplasm] + L-Proline [cytoplasm]. HMR 9617, encoded by SLC6A7.
- 4 Sodium [cytoplasm] + Potassium [extracellular] + Calcium [extracellular] <-> 4 Sodium [extracellular] + Potassium [cytoplasm] + Calcium [cytoplasm]. Na+/Ca2+-K+ Antiport, encoded by SLC24A4 or SLC24A3 or SLC24A1 or SLC24A4 or SLC24A2 or SLC24A4. PMID 10484410, 10662833, 11294880, 12379639, 14770312, 9478004.
- Water [cytoplasm] + Adenosine Triphosphate [cytoplasm] + Calcium [cytoplasm] -> Adenosine Diphosphate [cytoplasm] + Orthophosphate [cytoplasm] + Proton [extracellular] + Calcium [extracellular]. Ca ATPase (EC 3.6.3.6), encoded by ATP2B3 or ATP2B2 or ATP2B1 or ATP2B4. PMID 7876199, 8396145.
- 3 Sodium [extracellular] + Calcium [cytoplasm] <-> 3 Sodium [cytoplasm] + Calcium [extracellular]. Calcium / Sodium Antiporter (1:3), Reversible (EC 3.6.3.6), encoded by SLC8A3 or SLC8A3 or SLC8A3 or SLC8A1 or SLC8A3 or SLC8A3 or SLC8A2 or SLC8A3. PMID 12406570, 2484986.
- 4 Sodium [cytoplasm] + Ammonium [extracellular] + Calcium [extracellular] <-> Ammonium [cytoplasm] + 4 Sodium [extracellular] + Calcium [cytoplasm]. Na+/Ca2+-NH4+ Antiport, encoded by SLC24A1 or SLC24A2. PMID 10484410, 10662833, 11294880, 12379639, 14770312, 9478004.
- Proton [extracellular] + Calcium [cytoplasm] + Homocarnosine [cytoplasm] <-> Proton [cytoplasm] + Calcium [extracellular] + Homocarnosine [extracellular]. Transport of Homocarnosine, no gene assigned. PMID 24514908. Here, we compare and contrast canonical membrane transport with a novel type of Ca(2+)-H+ coupling within cytoplasm, which produces uphill Ca2+ transport energized by spatial H+ ion gradients, and can result in the cytoplasmic compartmentalization of Ca2+ without requiring a partitioning membrane. The mechanism, demonstrated in mammalian myocytes, relies on diffusible cytoplasmic buffers, such as carnosine, homocarnosine and ATP, to which Ca2+ and H+ ions bind in an apparently competitive manner. These buffer molecules can actively recruit Ca2+ to acidic microdomains, in exchange for the movem
- Calcium [extracellular] <-> Calcium [cytoplasm]. Calcium (Ca+2) Transport via Diffusion (Extracellular to Cytosol) (EC 3.6.3.8), no gene assigned. PMID 21749716. taken from RBC model
- Calcium [cytoplasm] + 4 Li+ [extracellular] -> Calcium [extracellular] + 4 Li+ [cytoplasm]. HMR_9580, encoded by SLC8B1.
- 2 Sodium [extracellular] + 2 Potassium [cytoplasm] + Serotonin [extracellular] <-> 2 Sodium [cytoplasm] + Serotonin [cytoplasm] + 2 Potassium [extracellular]. Seratonin Reversible Transport in via Sodium Symport/Potassium Antiport (1:2), encoded by SLC6A4. PMID 12719981.
- Proton [cytoplasm] + Potassium [extracellular] <-> Proton [extracellular] + Potassium [cytoplasm]. K Transport, no gene assigned.
- Potassium [cytoplasm] -> Potassium [extracellular]. Transport of Potassium, encoded by (KCNJ8 and ABCC8) or (KCNJ8 and ABCC9) or (KCNJ11 and ABCC8) or (KCNJ11 and ABCC9). PMID 8584017.
- Serotonin [extracellular] <-> Serotonin [cytoplasm]. Serotonin Uniport, encoded by SLC22A1 or SLC22A2 or SLC22A2.
- Proton [extracellular] + Serotonin [extracellular] <-> Proton [cytoplasm] + Serotonin [cytoplasm]. Serotonin Transport by Ent4, encoded by SLC29A4.
- Sodium [extracellular] + L-Aspartate [extracellular] -> Sodium [cytoplasm] + L-Aspartate [cytoplasm]. Major Facilitator (Mfs) Tcdb:2.A.18.6.3, encoded by SLC38A3. PMID 10823827.
- 2 Sodium [extracellular] + Chloride [extracellular] + L-Methionine [extracellular] -> 2 Sodium [cytoplasm] + L-Methionine [cytoplasm] + Chloride [cytoplasm]. Transport of L-Methionine by Atb0 Transporter, encoded by SLC6A14. PMID 18195088.
- Sodium [extracellular] + Chloride [extracellular] + L-Methionine [extracellular] -> Sodium [cytoplasm] + L-Methionine [cytoplasm] + Chloride [cytoplasm]. Methionine Transport by B0At3, encoded by SLC6A18 and CLTRN.
- 2 Sodium [extracellular] + L-Lysine [extracellular] + Chloride [extracellular] -> 2 Sodium [cytoplasm] + L-Lysine [cytoplasm] + Chloride [cytoplasm]. Transport of L-Lysine by Atb0 Transporter, encoded by SLC6A14. PMID 18195088.
- Sodium [extracellular] + Chloride [extracellular] + L-Isoleucine [extracellular] -> Sodium [cytoplasm] + Chloride [cytoplasm] + L-Isoleucine [cytoplasm]. Iso-Leucine Transport by B0At3, encoded by SLC6A18 and CLTRN.
- L-Homoserine [extracellular] <-> L-Homoserine [cytoplasm]. Major Facilitator (Mfs) Tcdb:2.A.1.44.1, encoded by SLC43A1. PMID 10049700, 10574970, 11389679, 11557028, 11564694, 12824232, 12930836, 14574404, 16288981, 911815.
- Sodium [extracellular] + Glycine [extracellular] + Chloride [extracellular] -> Sodium [cytoplasm] + Glycine [cytoplasm] + Chloride [cytoplasm]. Glycine Transport by B0At3, encoded by SLC6A18 and CLTRN.
- 2 Sodium [extracellular] + L-Glutamine [extracellular] + Chloride [extracellular] -> 2 Sodium [cytoplasm] + L-Glutamine [cytoplasm] + Chloride [cytoplasm]. Transport of L-Glutamine by Atb0 Transporter, encoded by SLC6A14. PMID 18195088.
- Sodium [extracellular] + L-Glutamine [extracellular] + Chloride [extracellular] -> Sodium [cytoplasm] + L-Glutamine [cytoplasm] + Chloride [cytoplasm]. Glutamine Transport by B0At3, encoded by SLC6A18 and CLTRN.
- Sodium [extracellular] + L-Glutamine [extracellular] -> Sodium [cytoplasm] + L-Glutamine [cytoplasm]. Transport of L-Glutamine  via Sodium Symport, Reversible, encoded by SLC38A1 or SLC6A14 or SLC38A2 or SLC38A4 or (SLC6A19 and CLTRN) or (SLC6A19 and ACE2). PMID 10747860, 10891391, 10930503, 11325958, 11342143, 11414754.
- 2 Sodium [extracellular] + L-Cysteine [extracellular] + Chloride [extracellular] -> 2 Sodium [cytoplasm] + L-Cysteine [cytoplasm] + Chloride [cytoplasm]. Transport of L-Cysteine by Atb0 Transporter, encoded by SLC6A14. PMID 18195088.
- Sodium [extracellular] + L-Cysteine [extracellular] + Chloride [extracellular] -> Sodium [cytoplasm] + L-Cysteine [cytoplasm] + Chloride [cytoplasm]. Cysteine Transport by B0At3, encoded by SLC6A18 and CLTRN.
- 2 Sodium [extracellular] + L-Asparagine [extracellular] + Chloride [extracellular] -> 2 Sodium [cytoplasm] + L-Asparagine [cytoplasm] + Chloride [cytoplasm]. Transport of L-Asparagine by Atb0 Transporter, encoded by SLC6A14. PMID 18195088.
- Sodium [extracellular] + L-Asparagine [extracellular] + Chloride [extracellular] -> Sodium [cytoplasm] + L-Asparagine [cytoplasm] + Chloride [cytoplasm]. Asparagine Transport by B0At3, encoded by SLC6A18 and CLTRN.
- 2 Sodium [extracellular] + L-Alanine [extracellular] + Chloride [extracellular] -> 2 Sodium [cytoplasm] + L-Alanine [cytoplasm] + Chloride [cytoplasm]. Transport of L-Alanine by Atb0 Transporter, encoded by SLC6A14. PMID 18195088.
- Sodium [extracellular] + L-Alanine [extracellular] + Chloride [extracellular] -> Sodium [cytoplasm] + L-Alanine [cytoplasm] + Chloride [cytoplasm]. Alanine Transport by B0At3, encoded by SLC6A18 and CLTRN.
- Proton [cytoplasm] + Sodium [extracellular] + L-Alanine [extracellular] -> Proton [extracellular] + Sodium [cytoplasm] + L-Alanine [cytoplasm]. HMR 9605, encoded by SLC38A5.
- 2 Sodium [extracellular] + Beta-Alanine [extracellular] + Chloride [extracellular] -> 2 Sodium [cytoplasm] + Beta-Alanine [cytoplasm] + Chloride [cytoplasm]. Transport of Beta Alanine by Beta Transport System, encoded by SLC6A6. PMID 19074966, 2206910, 1324004, 16956961, 15166008, 18195088.
- Water [cytoplasm] + Adenosine Triphosphate [cytoplasm] + Beta-Alanine [cytoplasm] -> Proton [cytoplasm] + Adenosine Diphosphate [cytoplasm] + Orthophosphate [cytoplasm] + Beta-Alanine [extracellular]. B-Alanine Secretion via Secretory Vesicle (ATP Driven) (EC 2.3.1.65), encoded by SLC32A1. PMID 12750892, 15383652.
- Beta-Alanine [cytoplasm] <-> Beta-Alanine [extracellular]. Amino Acid Transporter Atb0+ Facilitated Diffusion, no gene assigned. PMID 10721894, 11787643, 12269802, 12504794, 16955229, 17401668, 18599538, 3132542, 487087, 551321, 6418146, 7731061, 8010975, 8382624, 8654117, 8899554, 911815, 917262.
- Proton [extracellular] + Beta-Alanine [extracellular] -> Proton [cytoplasm] + Beta-Alanine [cytoplasm]. Transport of Beta Alanine by Pat1 in Renal And Intestinal Cells, encoded by SLC36A1. PMID 17123464, 18400692, 15345686, 18195088.
- 3 Sodium [extracellular] + Beta-Alanine [extracellular] + 2 Chloride [extracellular] -> 3 Sodium [cytoplasm] + Beta-Alanine [cytoplasm] + 2 Chloride [cytoplasm]. HMR 9602, encoded by SLC6A12.
- 2 Sodium [extracellular] + Chloride [extracellular] + Guanidinoacetic Acid [extracellular] -> 2 Sodium [cytoplasm] + Chloride [cytoplasm] + Guanidinoacetic Acid [cytoplasm]. Transport of Guanidinoacetic Acid, no gene assigned.
- Guanidinoacetic Acid [extracellular] <-> Guanidinoacetic Acid [cytoplasm]. Transport of Guanidinoacetic Acid, no gene assigned.
- 2 Sodium [extracellular] + Chloride [extracellular] + L-Carnitine [extracellular] -> 2 Sodium [cytoplasm] + L-Carnitine [cytoplasm] + Chloride [cytoplasm]. Carnitine Transport by Atb0, encoded by SLC6A14.
- L-Carnitine [extracellular] <-> L-Carnitine [cytoplasm]. L-Carnitine Reversible Transport, encoded by SLC22A5. PMID 12827517, 12883891, 9933568.
- Proton [extracellular] + L-Carnitine [cytoplasm] -> Proton [cytoplasm] + L-Carnitine [extracellular]. L-Carnitine Outward Transport (H+ Antiport), encoded by SLC22A4. PMID 12883891. SAB H+ stoichiometry unknown
- Sodium [extracellular] + L-Carnitine [extracellular] -> Sodium [cytoplasm] + L-Carnitine [cytoplasm]. L-Carnitine Inward Transport by Na+ Symport, encoded by SLC22A5. PMID 12883891.
- Sodium [cytoplasm] + L-Carnitine [cytoplasm] <-> Sodium [extracellular] + L-Carnitine [extracellular]. Carnitine Transport by Ct2, encoded by SLC22A16.
- L-Carnitine [extracellular] + Hexadecenoate (N-C16:1) [cytoplasm] <-> L-Carnitine [cytoplasm] + Hexadecenoate (N-C16:1) [extracellular]. Transport of Hexadecenoate (N-C16:1) via Carnitine Antiport, no gene assigned. PMID 22041191. taken from adipocyte model
- Hexadecenoate (N-C16:1) [extracellular] <-> Hexadecenoate (N-C16:1) [cytoplasm]. Fatty Acid Transport via Diffusion, encoded by SLC27A2. PMID 11788354, 12864740.
- Water [cytoplasm] + Adenosine Triphosphate [cytoplasm] + Hexadecenoate (N-C16:1) [cytoplasm] -> Proton [cytoplasm] + Adenosine Diphosphate [cytoplasm] + Orthophosphate [cytoplasm] + Hexadecenoate (N-C16:1) [extracellular]. ATP-Binding Cassette (ABC) Tcdb:3.A.1.211.1, encoded by ABCA1. PMID 16858612.
- 0.0008 Adrenic Acid + 0.0051 Arachidonate + 0.0009 Arachidic Acid + 0.0009 Docosapentaenoic Acid + 0.0012 Cervonic Acid, C22:6 N-3 + 0.0001 (4Z,7Z,10Z,13Z,16Z)-Docosa-4,7,10,13,16-Pentaenoic Acid + 0.0021 Dihomo-Gamma-Linolenate + 0.0004 Omega-3-Arachidonic Acid + 0.0001 (9E)-Octadecenoic Acid + 0.2478 Hexadecanoate (N-C16:0) + 0.0395 Hexadecenoate (N-C16:1) + 0.0001 Cerotic Acid + 0.0001 Margaric Acid + 0.0001 Lignocerate + 0.0001 Linoelaidic Acid (All Trans C18:2) + 0.1573 Linoleate + 0.0073 Alpha-Linolenate + 0.0005 Gamma-Linolenate + 0.0001 Nervonic Acid + 0.0613 Octadecanoate (N-C18:0) + 0.383 Octadecenoate (N-C18:1) + 0.0039 Pentadecanoic Acid + 0.0001 Stearidonic Acid C18:4, N-3 + 0.0001 6Z,9Z,12Z,15Z,18Z,21Z-Tetracosahexaenoic Acid + 0.0001 9Z,12Z,15Z,18Z,21Z-Tetracosapentaenoic Acid + 0.0001 6Z,9Z,12Z,15Z,18Z-Tetracosapentaenoic Acid + 0.0001 9Z,12Z,15Z,18Z-Tetracosatetraenoic Acid + 0.0009 Timnodonic Acid C20:5, N-3 + 0.035 Tetradecanoic Acid + 0.0204 Vaccenic Acid + 0.0002 13-Docosenoate + 0.0002 Docosanoic Acid + 0.0046 11-Cis-Eicosenoate + 0.0023 9E-Tetradecenoic Acid (N-C14:1) + 0.0061 Dodecanoic Acid + 0.0001 10Z-Heptadecenoic Acid + 0.0023 11Z,14Z-Eicosadienoic Acid + 0.0003 11Z,14Z,17Z-Eicosatrienoic Acid + 0.0002 13Z-Eicosenoic Acid + 0.003 13Z-Octadecenoic Acid + 0.0001 13Z,16Z-Docosadienoic Acid + 0.0001 7Z-Octadecenoic Acid + 0.0004 7Z-Tetradecenoic Acid + 0.0001 10Z,13Z,16Z,19Z-Docosatetraenoic Acid + 0.0001 10Z,13Z,16Z-Docosatriynoic Acid + 0.0001 12Z,15Z,18Z,21Z-Tetracosatetraenoic Acid + 0.0001 13Z,16Z,19Z-Docosatrienoic Acid + 0.0045 7Z-Hexadecenoic Acid + 0.0002 8Z,11Z-Eicosadienoic Acid + 0.001 9Z-Eicosenoic Acid + 0.0037 9Z-Heptadecenoic Acid + 0.0001 11Z-Docosenoic Acid + 0.0001 Heneicosanoic Acid + 0.0001 5Z,8Z,11Z-Eicosatrienoic Acid + 0.0001 Nonadecanoic Acid + 0.0001 5Z-Tetradecenoic Acid + 0.0001 Tricosanoic Acid + 0.0001 Tridecanoic Acid + 0.0001 17Z-Hexacosenoic Acid -> Nefa-Blood-Pool-Out in the extracellular. HMR 0016, no gene assigned.
- 2 Chloride [extracellular] + Hydroxide Ion [cytoplasm] -> 2 Chloride [cytoplasm] + Hydroxide Ion [extracellular]. HMR_6533, encoded by SLC26A6.
- 5-Methyltetrahydrofolate [extracellular] + Hydroxide Ion [cytoplasm] <-> 5-Methyltetrahydrofolate [cytoplasm] + Hydroxide Ion [extracellular]. 5-Methyltetrahydrofolate Transport via Anion Antiport, no gene assigned.
- 5-Methyltetrahydrofolate [extracellular] <-> 5-Methyltetrahydrofolate [cytoplasm]. 5-Methyltetrahydrofolate Transport via Receptor Binding And Protolysis, encoded by FOLR1 or FOLR1 or FOLR1 or FOLR1 or FOLR3 or FOLR1 or FOLR1. PMID 15094208.
- Water [cytoplasm] + 5-Methyltetrahydrofolate [extracellular] <-> Water [extracellular] + 5-Methyltetrahydrofolate [cytoplasm]. 5-Methyltetrahydrofolate Transport via Anion Exchange, encoded by SLC19A1 or SLC19A1. PMID 11375437, 14770311.
- 5-Methyltetrahydrofolate [cytoplasm] -> 5-Methyltetrahydrofolate [extracellular]. Transport of Thf, Extracellular, no gene assigned. 5-methylfolate is found in the portal circulation, so this reaction was added as folate exit from the enterocytes. The transport is carrier proteen mediated, Na+ independant and electro-neutral.
- (20S)-20-Hydroxypregn-4-En-3-One [extracellular] + Hydroxide Ion [cytoplasm] <-> (20S)-20-Hydroxypregn-4-En-3-One [cytoplasm] + Hydroxide Ion [extracellular]. Hydroxyprogesterone Transport, Antiport, encoded by SLC19A1. PMID 17687501. These results suggest that progesterone inhibits reduced folate carrier (RFC). In conclusion, our results show that progesterone, a sterol produced by the placenta, inhibits both folic acid (FA) uptake and efflux in BeWo cells and primary cultured human trophoblasts.
- (20S)-20-Hydroxypregn-4-En-3-One [cytoplasm] <-> (20S)-20-Hydroxypregn-4-En-3-One [extracellular]. HMR_7977, no gene assigned.
- Water [cytoplasm] + Adenosine Triphosphate [cytoplasm] + Sodium [extracellular] + (20S)-20-Hydroxypregn-4-En-3-One [extracellular] -> Proton [cytoplasm] + Adenosine Diphosphate [cytoplasm] + Orthophosphate [cytoplasm] + Sodium [cytoplasm] + (20S)-20-Hydroxypregn-4-En-3-One [cytoplasm]. Hydroxyprogesterone Transport, Active, no gene assigned. PMID 14980004.
- Trans-4-Coumarate [cytoplasm] + Hydroxide Ion [extracellular] <-> Hydroxide Ion [cytoplasm] + Trans-4-Coumarate [extracellular]. Transport of Trans-4-Coumarate, Extracellular, encoded by SLC22A11. PMID 21538853, 17229912.
- Hydroxide Ion [cytoplasm] + 5,10-Methylenetetrahydrofolate [extracellular] <-> 5,10-Methylenetetrahydrofolate [cytoplasm] + Hydroxide Ion [extracellular]. Transport by Rfc into Extracellular Space, encoded by SLC19A1 or SLC19A1. PMID 12852262. added folate transporter
- Water [cytoplasm] + Adenosine Triphosphate [cytoplasm] + 5,10-Methylenetetrahydrofolate [cytoplasm] -> Proton [cytoplasm] + Adenosine Diphosphate [cytoplasm] + Orthophosphate [cytoplasm] + 5,10-Methylenetetrahydrofolate [extracellular]. Transport by ABCa11 into Extracellular Space, encoded by ABCC11 or ABCC1 or ABCC2 or ABCB4 or ABCC4 or ABCC5 or ABCG2. PMID 21568705. added folate transporter
- Proton [extracellular] + 5,10-Methylenetetrahydrofolate [extracellular] -> Proton [cytoplasm] + 5,10-Methylenetetrahydrofolate [cytoplasm]. Transport by Pcet into Extracellular Space, encoded by SLC46A1. PMID 24653705, 23609145. Tests different folic acid deriviatives for rescue potential, however only 5-methyltetrahydrofolic acid not the actual metabolite.